Aminoacyl-tRNA biosynthesis - Dehalococcoides mccartyi CG1
KEGG pathway dmx00970
Organism: Dehalococcoides mccartyi CG1 (Prokaryotes > Bacteria > Chloroflexota > Dehalococcoides)
Derived from the reference map by orthology, which does not show that the pathway is active here.
Class: Genetic Information Processing > Translation

[Reactions]
  L-Tyrosine => L-Tyrosyl-tRNA(Tyr). ATP + L-Tyrosine + tRNA(Tyr) <=> AMP + Diphosphate + L-Tyrosyl-tRNA(Tyr) (R02918, EC 6.1.1.1). Catalysed by tyrosyl-tRNA synthetase: X792_02930.
  L-Alanine => L-Alanyl-tRNA. ATP + L-Alanine + tRNA(Ala) <=> AMP + Diphosphate + L-Alanyl-tRNA (R03038, EC 6.1.1.7). Catalysed by alanyl-tRNA synthetase: X792_00255.
  L-Arginine => L-Arginyl-tRNA(Arg). ATP + L-Arginine + tRNA(Arg) <=> AMP + Diphosphate + L-Arginyl-tRNA(Arg) (R03646, EC 6.1.1.19). Catalysed by arginyl-tRNA synthetase: argS (X792_05910).
  L-Asparaginyl-tRNA(Asn) => L-Aspartyl-tRNA(Asn). L-Asparaginyl-tRNA(Asn) + L-Glutamate + Orthophosphate + ADP <=> L-Aspartyl-tRNA(Asn) + L-Glutamine + ATP + H2O (R04212, EC 6.3.5.6). Catalysed by aspartyl-tRNA(Asn)/glutamyl-tRNA(Gln) amidotransferase subunit A: X792_06245; aspartyl-tRNA(Asn)/glutamyl-tRNA(Gln) amidotransferase subunit B: X792_07805; aspartyl-tRNA(Asn)/glutamyl-tRNA(Gln) amidotransferase subunit C: X792_06240.
  L-Cysteine => L-Cysteinyl-tRNA(Cys). ATP + L-Cysteine + tRNA(Cys) <=> AMP + Diphosphate + L-Cysteinyl-tRNA(Cys) (R03650, EC 6.1.1.16). Catalysed by cysteinyl-tRNA synthetase: X792_00310.
  Glutaminyl-tRNA => L-Glutamyl-tRNA(Gln). Glutaminyl-tRNA + L-Glutamate + Orthophosphate + ADP <=> L-Glutamyl-tRNA(Gln) + L-Glutamine + ATP + H2O (R03905, EC 6.3.5.7). Catalysed by aspartyl-tRNA(Asn)/glutamyl-tRNA(Gln) amidotransferase subunit A: X792_06245; aspartyl-tRNA(Asn)/glutamyl-tRNA(Gln) amidotransferase subunit B: X792_07805; aspartyl-tRNA(Asn)/glutamyl-tRNA(Gln) amidotransferase subunit C: X792_06240.
  Glycine => Glycyl-tRNA(Gly). ATP + Glycine + tRNA(Gly) <=> AMP + Diphosphate + Glycyl-tRNA(Gly) (R03654, EC 6.1.1.14). Catalysed by glycyl-tRNA synthetase: X792_03660.
  L-Histidine => L-Histidyl-tRNA(His). ATP + L-Histidine + tRNA(His) <=> AMP + Diphosphate + L-Histidyl-tRNA(His) (R03655, EC 6.1.1.21). Catalysed by histidyl-tRNA synthetase: X792_03945, X792_00030.
  L-Isoleucine => L-Isoleucyl-tRNA(Ile). ATP + L-Isoleucine + tRNA(Ile) <=> AMP + Diphosphate + L-Isoleucyl-tRNA(Ile) (R03656, EC 6.1.1.5). Catalysed by isoleucyl-tRNA synthetase: X792_04770.
  L-Leucine => L-Leucyl-tRNA. ATP + L-Leucine + tRNA(Leu) <=> AMP + Diphosphate + L-Leucyl-tRNA (R03657, EC 6.1.1.4). Catalysed by leucyl-tRNA synthetase: X792_01370.
  L-Lysine => L-Lysyl-tRNA. ATP + L-Lysine + tRNA(Lys) <=> AMP + Diphosphate + L-Lysyl-tRNA (R03658, EC 6.1.1.6). Catalysed by lysyl-tRNA synthetase, class II: X792_02805.
  L-Methionine => L-Methionyl-tRNA. ATP + L-Methionine + tRNA(Met) <=> AMP + Diphosphate + L-Methionyl-tRNA (R03659, EC 6.1.1.10). Catalysed by methionyl-tRNA synthetase: X792_01860.
  L-Methionyl-tRNA + 10-Formyltetrahydrofolate <=> Tetrahydrofolate + N-Formylmethionyl-tRNA (R03940, EC 2.1.2.9). Catalysed by methionyl-tRNA formyltransferase: X792_08225.
  L-Phenylalanine => L-Phenylalanyl-tRNA(Phe). ATP + L-Phenylalanine + tRNA(Phe) <=> AMP + Diphosphate + L-Phenylalanyl-tRNA(Phe) (R03660, EC 6.1.1.20). Catalysed by phenylalanyl-tRNA synthetase alpha chain: pheS (X792_01750); phenylalanyl-tRNA synthetase beta chain: X792_01755.
  L-Proline => L-Prolyl-tRNA(Pro). ATP + L-Proline + tRNA(Pro) <=> AMP + Diphosphate + L-Prolyl-tRNA(Pro) (R03661, EC 6.1.1.15). Catalysed by prolyl-tRNA synthetase: X792_01765.
  L-Serine => L-Seryl-tRNA(Ser). ATP + L-Serine + tRNA(Ser) <=> AMP + Diphosphate + L-Seryl-tRNA(Ser) (R03662, EC 6.1.1.11). Catalysed by seryl-tRNA synthetase: X792_02800.
  L-Threonine => L-Threonyl-tRNA(Thr). ATP + L-Threonine + tRNA(Thr) <=> AMP + Diphosphate + L-Threonyl-tRNA(Thr) (R03663, EC 6.1.1.3). Catalysed by threonyl-tRNA synthetase: X792_03490.
  L-Tryptophan => L-Tryptophanyl-tRNA(Trp). ATP + L-Tryptophan + tRNA(Trp) <=> AMP + Diphosphate + L-Tryptophanyl-tRNA(Trp) (R03664, EC 6.1.1.2). Catalysed by tryptophanyl-tRNA synthetase: X792_06285.
  L-Valine => L-Valyl-tRNA(Val). ATP + L-Valine + tRNA(Val) <=> AMP + Diphosphate + L-Valyl-tRNA(Val) (R03665, EC 6.1.1.9). Catalysed by valyl-tRNA synthetase: valS (X792_02070).
  L-Aspartate => L-Aspartyl-tRNA(Asp). tRNA(Asp) + L-Aspartate + ATP <=> L-Aspartyl-tRNA(Asp) + Diphosphate + AMP (R05577, EC 6.1.1.12). Catalysed by aspartyl-tRNA synthetase: aspS (X792_03270).
  L-Glutamate => L-Glutamyl-tRNA(Glu). tRNA(Glu) + L-Glutamate + ATP <=> L-Glutamyl-tRNA(Glu) + Diphosphate + AMP (R05578, EC 6.1.1.17). Catalysed by glutamyl-tRNA synthetase: X792_06390.
  L-Serine => L-Seryl-tRNA(Sec). ATP + L-Serine + tRNA(Sec) <=> AMP + Diphosphate + L-Seryl-tRNA(Sec) (R08218, EC 6.1.1.11). Catalysed by seryl-tRNA synthetase: X792_02800.

[Other genes on the map]
  X792_07810: tRNA-Ala [K14218]
  X792_00320: tRNA-Ala [K14218]
  X792_01555: tRNA-Ala [K14218]
  X792_06895: tRNA-Arg [K14219]
  X792_04355: tRNA-Arg [K14219]
  X792_03465: tRNA-Arg [K14219]
  X792_07930: tRNA-Arg [K14219]
  X792_03340: tRNA-Arg [K14219]
  X792_03765: tRNA-Asn [K14220]
  X792_04820: tRNA-Asp [K14221]
  X792_06770: tRNA-Cys [K14222]
  X792_03760: tRNA-Gln [K14223]
  X792_04700: tRNA-Gln [K14223]
  X792_04695: tRNA-Glu [K14224]
  X792_08135: tRNA-Glu [K14224]
  X792_03390: tRNA-Gly [K14225]
  X792_03980: tRNA-Gly [K14225]
  X792_06765: tRNA-Gly [K14225]
  X792_07080: tRNA-Gly [K14225]
  X792_04360: tRNA-His [K14226]
  X792_04680: tRNA-Ile [K14227]
  X792_06780: tRNA-Leu [K14228]
  X792_06890: tRNA-Leu [K14228]
  X792_06760: tRNA-Leu [K14228]
  X792_03505: tRNA-Leu [K14228]
  X792_03755: tRNA-Leu [K14228]
  X792_03805: tRNA-Lys [K14229]
  X792_04085: tRNA-Lys [K14229]
  X792_06130: tRNA-Met [K14230]
  X792_03400: tRNA-Met [K14230]
  X792_02030: tRNA-Met [K14230]
  X792_03750: tRNA-Phe [K14231]
  X792_03530: tRNA-Pro [K14232]
  X792_08195: tRNA-Pro [K14232]
  X792_03380: tRNA-Pro [K14232]
  X792_06500: tRNA-Ser [K14233]
  X792_03330: tRNA-Ser [K14233]
  X792_02780: tRNA-Ser [K14233]
  X792_03325: tRNA-Ser [K14233]
  X792_04570: tRNA-Thr [K14234]
  X792_01835: tRNA-Thr [K14234]
  X792_04560: tRNA-Thr [K14234]
  X792_04975: tRNA-Thr [K14234]
  X792_06755: tRNA-Trp [K14235]
  X792_04565: tRNA-Tyr [K14236]
  X792_05420: tRNA-Val [K14237]
  X792_06900: tRNA-Val [K14237]
  X792_00950: tRNA-Val [K14237]
